One subsystem of Spirodela_polyrhiza_SEED_model (dengxiao01/model_contorl), a genome-scale metabolic model of Spirodela polyrhiza: 3 reactions.
The model file names no subsystems; reactions are grouped by the subsystem or pathway that their identifiers have in BiGG, VMH, KEGG or MetaCyc, so a group may be only a fragment of its pathway.

- NADPH + H+ + Geranylgeranyl diphosphate => NADP + Dihydrogeranylgeranyl diphosphate in the stroma_0. dihydrogeranylgeranyl-diphosphate:NADP+ oxidoreductase (EC 1.3.1.-), encoded by unknown gene.
- NADPH + H+ + Dihydrogeranylgeranyl diphosphate => NADP + Tetrahydrogeranylgeranyl diphosphate in the stroma_0. tetrahydrogeranylgeranyl-diphosphate:NADP+ oxidoreductase (EC 1.3.1.-), encoded by unknown gene.
- NADPH + H+ + Tetrahydrogeranylgeranyl diphosphate => NADP + Phytyl diphosphate in the stroma_0. phytyl-diphosphate:NADP+ oxidoreductase (EC 1.3.1.-), encoded by unknown gene.

Subsystem: phytyl diphosphate biosynthesis